# Cardiolipin Biosynthesis CL(22:5(4Z,7Z,10Z,13Z,16Z)/18:2(9Z,12Z)/22:6(4Z,7Z,10Z,13Z,16Z,19Z)/18:2(9Z,12Z)) (SMP0095421, PW096442)

Organism: Rattus norvegicus
Category: Metabolic

## Description
Cardiolipin (CL) is an important component of the inner mitochondrial membrane where it constitutes about 20% of the total lipid composition. It is essential for the optimal function of numerous enzymes that are involved in mitochondrial energy metabolism (Wikipedia). Cardiolipin biosynthesis occurs mainly in the mitochondria, but there also exists an alternative synthesis route for CDP-diacylglycerol that takes place in the endoplasmic reticulum. This second route may supplement this pathway. All membrane-localized enzymes are coloured dark green in the image. First, dihydroxyacetone phosphate (or glycerone phosphate) from glycolysis is used by the cytosolic enzyme glycerol-3-phosphate dehydrogenase [NAD(+)] to synthesize sn-glycerol 3-phosphate. Second, the mitochondrial outer membrane enzyme glycerol-3-phosphate acyltransferase esterifies an acyl-group to the sn-1 position of sn-glycerol 3-phosphate to form 1-acyl-sn-glycerol 3-phosphate (lysophosphatidic acid or LPA). Third, the enzyme 1-acyl-sn-glycerol-3-phosphate acyltransferase converts LPA into phosphatidic acid (PA or 1,2-diacyl-sn-glycerol 3-phosphate) by esterifying an acyl-group to the sn-2 position of the glycerol backbone. PA is then transferred to the inner mitochondrial membrane to continue cardiolipin synthesis. Fourth, magnesium-dependent phosphatidate cytidylyltransferase catalyzes the conversion of PA into CDP-diacylglycerol. Fifth, CDP-diacylglycerol--glycerol-3-phosphate 3-phosphatidyltransferase synthesizes phosphatidylglycerophosphate (PGP). Sixth, phosphatidylglycerophosphatase and protein-tyrosine phosphatase dephosphorylates PGP to form phosphatidylglycerol (PG). Last, cardiolipin synthase catalyzes the synthesis of cardiolipin by transferring a phosphatidyl group from a second CDP-diacylglycerol to PG. It requires a divalent metal cation cofactor.

## Reactions and transport
1. NADH + Dihydroxyacetone phosphate + Hydrogen Ion => NAD + Glycerol 3-phosphate; catalysed by Glycerol-3-phosphate dehydrogenase [NAD(+)], cytoplasmic (Gpd1l)
2. Osbondoyl-CoA + Glycerol 3-phosphate => Coenzyme A + LPA(22:5(4Z,7Z,10Z,13Z,16Z)/0:0); catalysed by Glycerol-3-phosphate acyltransferase 2, mitochondrial (Gpat2)
3. Linoleoyl-CoA + LPA(22:5(4Z,7Z,10Z,13Z,16Z)/0:0) => Coenzyme A + PA(22:5(4Z,7Z,10Z,13Z,16Z)/18:2(9Z,12Z)); catalysed by 1-acylglycerol-3-phosphate O-acyltransferase 1
4. Transport: PA(22:5(4Z,7Z,10Z,13Z,16Z)/18:2(9Z,12Z)) [Mitochondrial Outer Membrane] => PA(22:5(4Z,7Z,10Z,13Z,16Z)/18:2(9Z,12Z)) [Mitochondrial Inner Membrane]
5. PA(22:5(4Z,7Z,10Z,13Z,16Z)/18:2(9Z,12Z)) + Cytidine triphosphate => CDP-DG(22:5(4Z,7Z,10Z,13Z,16Z)/18:2(9Z,12Z)) + Pyrophosphate; catalysed by Phosphatidate cytidylyltransferase (Cds2); EC 2.7.7.41
6. CDP-DG(22:5(4Z,7Z,10Z,13Z,16Z)/18:2(9Z,12Z)) + Glycerol 3-phosphate => Cytidine monophosphate + PGP(22:5(4Z,7Z,10Z,13Z,16Z)/18:2(9Z,12Z)); catalysed by CDP-diacylglycerol--glycerol-3-phosphate 3-phosphatidyltransferase (Pgs1); EC 2.7.8.5
7. Water + PGP(22:5(4Z,7Z,10Z,13Z,16Z)/18:2(9Z,12Z)) => PG(22:5(4Z,7Z,10Z,13Z,16Z)/18:2(9Z,12Z)) + Phosphate; catalysed by Phosphatidylglycerophosphatase and protein-tyrosine phosphatase 1 (Ptpmt1)
8. CDP-DG(22:6(4Z,7Z,10Z,13Z,16Z,19Z)/18:2(9Z,12Z)) + PG(22:5(4Z,7Z,10Z,13Z,16Z)/18:2(9Z,12Z)) => Cytidine monophosphate + CL(22:5(4Z,7Z,10Z,13Z,16Z)/18:2(9Z,12Z)/22:6(4Z,7Z,10Z,13Z,16Z,19Z)/18:2(9Z,12Z)); catalysed by Cardiolipin synthase (CMP-forming) (Crls1)

## Linked pathways
Glycolysis via Dihydroxyacetone phosphate

## Proteins
Phosphatidate cytidylyltransferase (Cds2, G3V8W2); Phosphatidylglycerophosphatase and protein-tyrosine phosphatase 1 (Ptpmt1, G3V7B6); CDP-diacylglycerol--glycerol-3-phosphate 3-phosphatidyltransferase (Pgs1, D4A5W8); Cardiolipin synthase (CMP-forming) (Crls1, Q5U2V5); Glycerol-3-phosphate dehydrogenase [NAD(+)] (Gpd1l, D3ZAP9); Glycerol-3-phosphate acyltransferase 2, mitochondrial (Gpat2, D3ZI76); 1-acylglycerol-3-phosphate O-acyltransferase 1

## Metabolites
CDP-DG(22:5(4Z,7Z,10Z,13Z,16Z)/18:2(9Z,12Z)); CDP-DG(22:6(4Z,7Z,10Z,13Z,16Z,19Z)/18:2(9Z,12Z)); CL(22:5(4Z,7Z,10Z,13Z,16Z)/18:2(9Z,12Z)/22:6(4Z,7Z,10Z,13Z,16Z,19Z)/18:2(9Z,12Z)); Coenzyme A; Cytidine monophosphate; Cytidine triphosphate; Dihydroxyacetone phosphate; Glycerol 3-phosphate; Hydrogen Ion; LPA(22:5(4Z,7Z,10Z,13Z,16Z)/0:0); Linoleoyl-CoA; NAD; NADH; Osbondoyl-CoA; PA(22:5(4Z,7Z,10Z,13Z,16Z)/18:2(9Z,12Z)); PG(22:5(4Z,7Z,10Z,13Z,16Z)/18:2(9Z,12Z)); PGP(22:5(4Z,7Z,10Z,13Z,16Z)/18:2(9Z,12Z)); Phosphate; Pyrophosphate; Water